One subsystem of AGORA2 Escherichia coli DEC5D, a genome-scale metabolic model of Escherichia coli DEC5D, version 2.01: 21 reactions and 17 genes.

reaction | equation | compartment | EC | gene rule | PMID
adenosylcobinamide amidohydrolase | adenosyl-cobyric acid + 1-Aminopropan-2-ol ⇌ Adenosyl cobinamide + H2O | cytosol | 3.5.1.90 | WP_001307158.1 | -
Adenosyl cobinamide kinase | Adenosyl cobinamide + ATP → Adenosyl cobinamide phosphate + ADP + H+ | cytosol | 2.7.1.156 | BB99_RS0124745 or (WP_000127507.1 or BB99_RS21500 or WP_000951872.1) | -
Adenosyl cobinamide phosphate guanyltransferase | Adenosyl cobinamide phosphate + GTP + H+ → Adenosine-GDP-cobinamide + Diphosphate | cytosol | 2.7.1.156 | 868158.3.2633_35.peg | -
Adenosylcobalamin 5-phosphate synthase | Adenosine-GDP-cobinamide + N1-(alpha-D-ribosyl)-5,6-dimethylbenzimidazole → Adenosylcobalamin + GMP + H+ | cytosol | 3.1.3.73 | 868158.3.2632_37.peg | -
cob(I)alamin adenosyltransferase | ATP + Cob(I)alamin + H+ ⇌ Adenosylcobalamin + triphosphate(5-) | cytosol | 2.5.1.17 | - | -
Cobinamide adenyltransferase | ATP + Cobinamide + H+ ⇌ Adenosyl cobinamide + triphosphate(5-) | cytosol | 2.5.1.17 | BB99_RS14830 or BB99_RS17875 | -
Adenosyl cobinamide kinase (GTP) | Adenosyl cobinamide + GTP → Adenosyl cobinamide phosphate + GDP + H+ | cytosol | 2.7.1.156 | BB99_RS0124745 or (BB99_RS21500 or WP_000951872.1 or WP_000127507.1) | -
adenosylcobinamide-phosphate synthase | adenosyl-cobyric acid + 1-Aminopropan-2-ol + ATP → Adenosyl cobinamide + ADP + H+ + phosphate | cytosol | 6.3.1.10 | 868158.3.1637.peg | -
adenosylcobinamide-phosphate synthase | adenosyl-cobyric acid + D-1-Aminopropan-2-ol O-phosphate + ATP → Adenosyl cobinamide phosphate + ADP + H+ + phosphate | cytosol | 6.3.1.10 | 868158.3.1637.peg | -
precorrin-4 C11-methyltransferase | S-Adenosyl-L-methionine + cobalt-precorrin 4 → S-Adenosyl-L-homocysteine + cobalt-precorrin 5 + H+ | cytosol | 2.1.1.133 | - | -
S adenosyl L methionine precorrin 1 C methyltransferase | S-Adenosyl-L-methionine + Precorrin 1 ⇌ S-Adenosyl-L-homocysteine + dihydrosirohydrochlorin | cytosol | - | BB99_RS04560 | -
S adenosyl L methionine uroporphyrinogen III C methyltransferase | S-Adenosyl-L-methionine + Uroporphyrinogen III ⇌ S-Adenosyl-L-homocysteine + H+ + Precorrin 1 | cytosol | - | BB99_RS04560 | -
sirohydrochlorin dehydrogenase (NAD) | dihydrosirohydrochlorin + NAD+ → H+ + NADH + sirohydrochlorin | cytosol | 1.3.1.76, 2.1.1.107 | 868158.3.4107_1.peg or 868158.3.4107_1.peg | -
sirohydrochlorin ferrochelatase | Fe2+ + sirohydrochlorin → 3 H+ + Siroheme | cytosol | 2.1.1.107, 1.3.1.76, 4.99.1.4 | BB99_RS04560 | -
precorrin-5 C1-methyltransferase | S-Adenosyl-L-methionine + cobalt-precorrin 5 + H2O → Acetaldehyde + S-Adenosyl-L-homocysteine + cobalt-precorrin 6 + H+ | cytosol | 2.1.1.- | - | -
Oxygen Independent coproporphyrinogen-III oxidase | 2 S-Adenosyl-L-methionine + Coproporphyrinogen III → 2 CO2 + 2 5-Deoxyadenosine + 2 L-methionine + Protoporphyrinogen IX | cytosol | 1.3.99.22 | BB99_RS01450 | -
protoporphyrinogen oxidase (anaerobic) | 3 Fumarate + Protoporphyrinogen IX → Protoporphyrin + 3 Succinate | cytosol | 1.3.3.4 | BB99_RS01875 | -
cob(II)yrinic acid a,c-diamide reductase | 2 Cob(II)yrinate a,c diamide + NADH → 2 Cob(I)yrinate a,c diamide + H+ + NAD+ | cytosol | 1.16.8.1 | - | -
cob(I)yrinic acid a,c-diamide adenosyltransferase | ATP + Cob(I)yrinate a,c diamide + H+ → Adenosyl cobyrinate diamide + triphosphate(5-) | cytosol | 2.5.1.17 | 868158.3.1153_31.peg or 868158.3.1841_29.peg | -
L threonine kinase | ATP + L-threonine → ADP + H+ + L-Threonine O-3-phosphate | cytosol | 2.7.1.177 | - | -
alpha-ribazole 5-phosphate phosphatase | N1-(5-Phospho-alpha-D-ribosyl)-5,6-dimethylbenzimidazole + H2O → phosphate + N1-(alpha-D-ribosyl)-5,6-dimethylbenzimidazole | cytosol | 3.1.3.- | BB99_RS18250 | -

Subsystem: Vitamin B12 metabolism